AGORA2 Enterococcus sp GMD3E: Citric acid cycle
Organism: Enterococcus sp GMD3E
5 reactions and 4 genes.

1. Citrate Lyase (CITL), EC 4.1.3.6
   Citrate → Acetate + Oxaloacetate  (cytosol)
   Genes: GMD3E_RS16715 or GMD3E_RS16710 or GMD3E_RS16720

2. phosphoenolpyruvate carboxykinase (PPCKr), EC 4.1.1.49
   ATP + Oxaloacetate ⇌ ADP + CO2 + Phosphoenolpyruvate  (cytosol)
   Genes: GMD3E_RS16290

3. fumarate reductase (FRD2), EC 1.3.99.1
   Fumarate + Menaquinol 8 → Menaquinone 8 + Succinate  (cytosol)

4. fumarate reductase (FRD3), EC 1.3.99.1
   2-Demethylmenaquinol 8 + Fumarate → 2-Demethylmenaquinone 8 + Succinate  (cytosol)

5. fumarate reductase (FRD7), EC 1.3.99.1
   Fumarate + Ubiquinol-8 → Ubiquinone-8 + Succinate  (cytosol)

Genes: GMD3E_RS16715, GMD3E_RS16710, GMD3E_RS16720, GMD3E_RS16290